# Cyanoamino acid metabolism - Mycoplasmopsis agalactiae 5632
KEGG pathway mal00460
Organism: Mycoplasmopsis agalactiae 5632 (Prokaryotes > Bacteria > Mycoplasmatota > Mycoplasmopsis)
Derived from the reference map by orthology, which does not show that the pathway is active here.
Class: Metabolism > Metabolism of other amino acids

## Reactions
  L-Aspartate => L-Asparagine. ATP + L-Aspartate + Ammonia <=> AMP + Diphosphate + L-Asparagine (R00483, EC 6.3.1.1). Catalysed by aspartate--ammonia ligase: asnA (MAGa0670).
  Glycine <=> L-Serine. 5,10-Methylenetetrahydrofolate + Glycine + H2O <=> Tetrahydrofolate + L-Serine (R00945, EC 2.1.2.1). Catalysed by glycine hydroxymethyltransferase: glyA (MAGa0750).
